# De Novo Triacylglycerol Biosynthesis TG(18:0/20:2(11Z,14Z)/20:3(5Z,8Z,11Z)) (SMP0065978, PW066988)

Organism: Mus musculus
Category: Metabolic

## Steps
1. NADH + Dihydroxyacetone phosphate + Hydrogen Ion => NAD + Glycerol 3-phosphate; enzyme: Glycerol-3-phosphate dehydrogenase [NAD(+)], cytoplasmic (Gpd1)
2. Stearoyl-CoA + Glycerol 3-phosphate => Coenzyme A + LPA(18:0/0:0); enzyme: Glycerol-3-phosphate acyltransferase 1, mitochondrial (Gpam)
3. Transport: LPA(18:0/0:0) [Mitochondrial Outer Membrane] => LPA(18:0/0:0) [Endoplasmic Reticulum Membrane]
4. LPA(18:0/0:0) + Eicosadienoyl-CoA => Coenzyme A + PA(18:0/20:2(11Z,14Z)); enzyme: 1-acyl-sn-glycerol-3-phosphate acyltransferase beta (Agpat2)
5. Water + PA(18:0/20:2(11Z,14Z)) => Phosphate + DG(18:0/20:2(11Z,14Z)/0:0); enzyme: Phosphatidate phosphatase LPIN1 (Lpin1)
6. Meadoyl-CoA + DG(18:0/20:2(11Z,14Z)/0:0) => Coenzyme A + TG(18:0/20:2(11Z,14Z)/20:3(5Z,8Z,11Z)); enzyme: Diacylglycerol O-acyltransferase 1 (Dgat1)

## Linked pathways
Glycolysis via Dihydroxyacetone phosphate

## Proteins
Diacylglycerol O-acyltransferase 1 (Dgat1, Q9Z2A7); Glycerol-3-phosphate acyltransferase 1, mitochondrial (Gpam, Q61586); Phosphatidate phosphatase LPIN1 (Lpin1, Q91ZP3); 1-acyl-sn-glycerol-3-phosphate acyltransferase beta (Agpat2, Q8K3K7); Glycerol-3-phosphate dehydrogenase [NAD(+)], cytoplasmic (Gpd1, P13707)

## Metabolites
Coenzyme A; DG(18:0/20:2(11Z,14Z)/0:0); Dihydroxyacetone phosphate; Eicosadienoyl-CoA; Glycerol 3-phosphate; Hydrogen Ion; LPA(18:0/0:0); Meadoyl-CoA; NAD; NADH; PA(18:0/20:2(11Z,14Z)); Phosphate; Stearoyl-CoA; TG(18:0/20:2(11Z,14Z)/20:3(5Z,8Z,11Z)); Water

## Description
A triglyceride (TG, triacylglycerol, TAG, or triacylglyceride) is an ester derived from glycerol and three fatty acids. Triglycerides are the main constituents of body fat in humans and other animals, as well as vegetable fat. They are also present in the blood to enable the bidirectional transference of adipose fat and blood glucose from the liver, and are a major component of human skin oils (Wikipedia). De novo biosynthesis of triglycerides is also known as the phosphatidic acid pathway, and it is mainly associated with the liver and adipose tissue. All membrane-localized enzymes are coloured dark green in the image. First, dihydroxyacetone phosphate (or glycerone phosphate) from glycolysis is used by the cytosolic enzyme glycerol-3-phosphate dehydrogenase [NAD(+)] to synthesize sn-glycerol 3-phosphate. Second, the mitochondrial outer membrane enzyme glycerol-3-phosphate acyltransferase esterifies an acyl-group to the sn-1 position of sn-glycerol 3-phosphate to form 1-acyl-sn-glycerol 3-phosphate (lysophosphatidic acid or LPA). The next three steps are localized to the endoplasmic reticulum membrane. The enzyme 1-acyl-sn-glycerol-3-phosphate acyltransferase converts LPA into phosphatidic acid (1,2-diacyl-sn-glycerol 3-phosphate) by esterifying an acyl-group to the sn-2 position of the glycerol backbone. Next, magnesium-dependent phosphatidate phosphatase catalyzes the conversion of phosphatidic acid into diacylglycerol. Last, the enzyme diacylglycerol O-acyltransferase synthesizes triacylglycerol from diacylglycerol and a fatty acyl-CoA.